One subsystem of 1357994.3 (emmamglass/Bacterial_Pathogens_GENRE_Database), a genome-scale metabolic model of Campylobacter jejuni subsp. jejuni 00-2425: 21 reactions and 20 genes.
The model file names no subsystems; reactions are grouped by the subsystem or pathway that their identifiers have in BiGG, VMH, KEGG or MetaCyc, so a group may be only a fragment of its pathway.
Gene identifiers with a prefix, such as gdj:Gdia_1396, appear to be sequence matches in KEGG and can belong to other species.

reaction | equation | compartment | EC | gene rule | PMID
chitobiose N-acetylglucosaminohydrolase | Chitobiose + H2O <=> 2 N-Acetyl-beta-D-glucosamine | cytosol | 3.2.1.52 | gdj:Gdia_1396 | -
phosphoenolpyruvate:N-acetyl-D-mannosamine C-(1-carboxyvinyl)transferase (phosphate-hydrolysing, 2-carboxy-2-oxoethyl-forming) | N-Acetyl-D-mannosamine + H2O + Phosphoenolpyruvate => Phosphate + 5-acetamido-3,5-dideoxy-D-glycero-beta-D-galacto-non-2-ulopyranosonate | cytosol | 2.5.1.56 | esl:O3K_09230 or cje:Cj1141 | -
CTP:N-acetylneuraminate cytidylyltransferase | 5-acetamido-3,5-dideoxy-D-glycero-beta-D-galacto-non-2-ulopyranosonate + CTP => CMP-N-acetylneuraminate + PPi + H+ | cytosol | 2.7.7.43 | cje:Cj1143 | -
Phosphoenolpyruvate:N-Acetyl-D-Mannosamine-6-Phosphate C-(1-Carboxyvinyl)Transferase (Phosphate-Hydrolysing, 2-Carboxy-2-Oxoethyl-Forming) | N-Acetylmannosamine 6-phosphate + H2O + Phosphoenolpyruvate => N-Acetylneuraminate 9-phosphate + Phosphate | cytosol | 2.5.1.56, 2.5.1.57 | esl:O3K_09230 or cje:Cj1141 | -
acetyl-CoA:UDP-4-amino-4,6-dideoxy-N-acetyl-beta-L-altrosamine 4-N-acetyltransferase | UDP-2-acetamido-4-amino-2,4,6-trideoxy-beta-L-altrose + Acetyl-CoA => UDP-2,4-bis(acetamido)-2,4,6-trideoxy-beta-L-altropyranose + CoA + H+ | cytosol | 2.3.1.-, 2.3.1.202 | cje:Cj1313 | -
UDP-2,4-bis(acetamido)-2,4,6-trideoxy-beta-L-altropyranose hydrolase | UDP-2,4-bis(acetamido)-2,4,6-trideoxy-beta-L-altropyranose + H2O <=> 2,4-Bis(acetamido)-2,4,6-trideoxy-beta-L-altropyranose + UDP | cytosol | 3.6.1.57 | cje:Cj1312 | -
phosphoenolpyruvate:2,4-bis(acetylamino)-2,4,6-trideoxy-beta-L-altropyranose transferase (phosphate-hydrolysing, 2,7-acetylamino-transfering, 2-carboxy-2-oxoethyl-forming) | 2,4-Bis(acetamido)-2,4,6-trideoxy-beta-L-altropyranose + H2O + Phosphoenolpyruvate => 5,7-Bis(acetylamino)-3,5,7,9-tetradeoxy-L-glycero-alpha-L-manno-2-nonulopyranosonic acid + Phosphate | cytosol | 2.5.1.97 | cjp:A911_06405 | -
CTP:pseudaminate cytidylyltransferase | CTP + 5,7-Bis(acetylamino)-3,5,7,9-tetradeoxy-L-glycero-alpha-L-manno-2-nonulopyranosonic acid => CMP-5,7-diacetamido-3,5,7,9-tetradeoxy-L-glycero-alpha-L-manno-non-2-ulopyranosonate + PPi + H+ | cytosol | 2.7.7.81 | cje:Cj1311 | -
UDP-N-acetylmuramate:NADP+ oxidoreductase | UDP-MurNAc + NADP <=> NADPH + H+ + UDP-N-acetylglucosamine enolpyruvate | cytosol | 1.1.1.158, 1.3.1.98 | cje:Cj1676 | -
UDP-N-acetylmuramate:NADP+ oxidoreductase | UDP-MurNAc + NAD <=> NADH + H+ + UDP-N-acetylglucosamine enolpyruvate | cytosol | 1.1.1.158, 1.3.1.98 | cje:Cj1676 | -
Ctp:N-Glycoloylneuraminate Cytidylyltransferase | NeuNGc + CTP => CMP-NeuNGc + PPi + H+ | cytosol | 2.7.7.43 | cje:Cj1143 | -
[1,4-(N-Acetyl-beta-D-glucosaminyl)]n glycanohydrolase | H2O <=> N-Acetyl-D-glucosaminide | cytosol | 3.2.1.14 | roc:HF520_08005 | -
[1,4-(N-Acetyl-beta-D-glucosaminyl)]n glycanohydrolase | H2O => N-Acetyl-beta-D-glucosamine | cytosol | 3.2.1.14 | roc:HF520_08005 | -
Phosphoglucosamine Mutase | D-Glucosamine phosphate <=> D-Glucosamine1-phosphate | cytosol | 5.4.2.10 | cjn:ICDCCJ07001_328 | -
Glucosamine-1-Phosphate N-Acetyltransferase | Acetyl-CoA + D-Glucosamine1-phosphate => CoA + H+ + N-Acetyl-D-glucosamine1-phosphate | cytosol | 2.3.1.157 | cjej:N564_00798 | -
Udp-N-Acetylglucosamine Diphosphorylase | UTP + N-Acetyl-D-glucosamine1-phosphate <=> UDP-N-acetylglucosamine + PPi | cytosol | 2.7.7.23 | cjej:N564_00798 | -
Phosphoenolpyruvate:Udp-N-Acetyl-D-Glucosamine 1-Carboxyvinyl-Transferase | UDP-N-acetylglucosamine + Phosphoenolpyruvate => UDP-N-acetylglucosamine enolpyruvate + Phosphate | cytosol | 2.5.1.7 | cji:CJSA_0813 | -
Udp-N-Acetylglucosamine Hydro-Lyase (Inverting; Udp-2-Acetamido-2,6-Dideoxy-Beta-L-Arabino-Hexos-4-Ulose-Forming) | UDP-N-acetylglucosamine => UDP-2-acetamido-2,6-dideoxy-beta-L-arabino-4-hexulose + H2O | cytosol | 4.2.1.115 | cje:Cj1293 or samy:DB32_004138 | -
Udp-4-Amino-4,6-Dideoxy-N-Acetyl-Beta-L-Altrosamine:2-Oxoglutarate Aminotransferase | UDP-2-acetamido-4-amino-2,4,6-trideoxy-beta-L-altrose + 2-Oxoglutarate <=> L-Glutamate + UDP-2-acetamido-2,6-dideoxy-beta-L-arabino-4-hexulose | cytosol | 2.6.1.92 | psyt:DSAG12_01861 or cje:Cj1294 | -
rxn07474 | UDP-L-Ara4O + L-Glutamate <=> UDP-L-Ara4N + 2-Oxoglutarate | cytosol | 2.6.1.87, 2.6.1.92 | hpak:JT17_03390 or arg:QT11_C0001G0506 | -
UDP-N-acetyl-D-glucosamine 2-epimerase | UDP-N-acetylglucosamine <=> UDP-N-acetyl-D-mannosamine | cytosol | 5.1.3.14 | gka:GK3126 | -

Subsystem: Amino sugar and nucleotide sugar metabolism